# Cardiolipin Biosynthesis CL(i-12:0/a-17:0/i-18:0/a-21:0) (SMP0050311, PW051219)

Organism: Homo sapiens
Category: Disease

## Reactions and transport
1. NADH + Dihydroxyacetone phosphate + Hydrogen Ion => NAD + Glycerol 3-phosphate; catalysed by Glycerol-3-phosphate dehydrogenase [NAD(+)], cytoplasmic (GPD1)
2. Isododecanoyl-CoA + Glycerol 3-phosphate => Coenzyme A + LPA(i-12:0/0:0); catalysed by Glycerol-3-phosphate acyltransferase 1, mitochondrial (GPAM)
3. LPA(i-12:0/0:0) + Anteisoheptadecanoyl-CoA => Coenzyme A + PA(i-12:0/a-17:0); catalysed by 1-acyl-sn-glycerol-3-phosphate acyltransferase epsilon (AGPAT5)
4. Cytidine triphosphate + PA(i-12:0/a-17:0) => CDP-DG(i-12:0/a-17:0) + Pyrophosphate; catalysed by Phosphatidate cytidylyltransferase 2 (CDS2); EC 2.7.7.41
5. CDP-DG(i-12:0/a-17:0) + Glycerol 3-phosphate => Cytidine monophosphate + PGP(i-12:0/a-17:0); catalysed by CDP-diacylglycerol--glycerol-3-phosphate 3-phosphatidyltransferase, mitochondrial (PGS1); EC 2.7.8.5
6. Water + PGP(i-12:0/a-17:0) => Phosphate + PG(i-12:0/a-17:0); catalysed by Phosphatidylglycerophosphatase and protein-tyrosine phosphatase 1 (PTPMT1)
7. CDP-DG(i-18:0/a-21:0) + PG(i-12:0/a-17:0) => Cytidine monophosphate + CL(i-12:0/a-17:0/i-18:0/a-21:0); catalysed by Cardiolipin synthase (CRLS1)

## Linked pathways
Glycolysis via Dihydroxyacetone phosphate

## Proteins
Phosphatidate cytidylyltransferase 2 (CDS2, O95674); Cardiolipin synthase (CRLS1, Q9UJA2); CDP-diacylglycerol--glycerol-3-phosphate 3-phosphatidyltransferase, mitochondrial (PGS1, Q32NB8); Glycerol-3-phosphate acyltransferase 1, mitochondrial (GPAM, Q9HCL2); Glycerol-3-phosphate dehydrogenase [NAD(+)], cytoplasmic (GPD1, P21695); Phosphatidylglycerophosphatase and protein-tyrosine phosphatase 1 (PTPMT1, Q8WUK0); 1-acyl-sn-glycerol-3-phosphate acyltransferase epsilon (AGPAT5, Q9NUQ2)

## Metabolites
Anteisoheptadecanoyl-CoA; CDP-DG(i-12:0/a-17:0); CDP-DG(i-18:0/a-21:0); CL(i-12:0/a-17:0/i-18:0/a-21:0); Coenzyme A; Cytidine monophosphate; Cytidine triphosphate; Dihydroxyacetone phosphate; Glycerol 3-phosphate; Hydrogen Ion; Isododecanoyl-CoA; LPA(i-12:0/0:0); NAD; NADH; PA(i-12:0/a-17:0); PG(i-12:0/a-17:0); PGP(i-12:0/a-17:0); Phosphate; Pyrophosphate; Water

## Summary
Cardiolipin (CL) is an important component of the inner mitochondrial membrane where it constitutes about 20% of the total lipid composition. It is essential for the optimal function of numerous enzymes that are involved in mitochondrial energy metabolism. (Wikipedia) Cardiolipin biosynthesis occurs mainly in the mitochondria, but there also exists an alternative synthesis route for CDP-diacylglycerol that takes place in the endoplasmic reticulum. This second route may supplement this pathway. All membrane-localized enzymes are coloured dark green in the image. First, dihydroxyacetone phosphate (or glycerone phosphate) from glycolysis is used by the cytosolic enzyme glycerol-3-phosphate dehydrogenase [NAD(+)] to synthesize sn-glycerol 3-phosphate. Second, the mitochondrial outer membrane enzyme glycerol-3-phosphate acyltransferase esterifies an acyl-group to the sn-1 position of sn-glycerol 3-phosphate to form 1-acyl-sn-glycerol 3-phosphate (lysophosphatidic acid or LPA). Third, the enzyme 1-acyl-sn-glycerol-3-phosphate acyltransferase converts LPA into phosphatidic acid (PA or 1,2-diacyl-sn-glycerol 3-phosphate) by esterifying an acyl-group to the sn-2 position of the glycerol backbone. PA is then transferred to the inner mitochondrial membrane to continue cardiolipin synthesis. Fourth, magnesium-dependent phosphatidate cytidylyltransferase catalyzes the conversion of PA into CDP-diacylglycerol. Fifth, CDP-diacylglycerol--glycerol-3-phosphate 3-phosphatidyltransferase synthesizes phosphatidylglycerophosphate (PGP). Sixth, phosphatidylglycerophosphatase and protein-tyrosine phosphatase dephosphorylates PGP to form phosphatidylglycerol (PG). Last, cardiolipin synthase catalyzes the synthesis of cardiolipin by transferring a phosphatidyl group from a second CDP-diacylglycerol to PG. It requires a divalent metal cation cofactor. Newly synthesized cardiolipins undergo remodeling, a process carried out by the enzyme tafazzin. A mutated tafazzin gene disrupts this post-synthetic remodeling and causes Barth syndrome (BTHS), an X-linked human disease (PMID: 16973164). BTHS patients seem to lack acyl specificity and consequently, many potential cardiolipin species can exist (PMID: 16226238).

## References
PMID 16678169, PMID 21173190, PMID 22409430, PMID 18238778, PMID 16460752, PMID 24549054, PMID 7772607, PMID 14702039, PMID 17974005